One subsystem of AGORA2 Klebsiella pneumoniae VAKPC309, a genome-scale metabolic model of Klebsiella pneumoniae VAKPC309, version 2.01: 15 reactions and 4 genes.
Reactions are grouped by the subsystem they have in other AGORA2 strains.

1. 5-aminosalicylic acid acetylation
   5-Aminosalicylic Acid (Mesalamine) + Acetyl-CoA → N-Acetyl-5-Aminosalicylic Acid + CoA  (cytoplasm)
   Genes: 1284832.3.3912_48.peg

2. Glycerone Phosphate Phosphohydrolase (Fostamatinib), periplasmatic
   O2 [periplasm] + R788 (Fostamatinib) [periplasm] → CO2 [periplasm] + H+ [cytoplasm] + phosphate [cytoplasm] + R406 [periplasm]

3. Chloramphenicol Microbiota nitroreduction, periplasmatic
   Chloramphenicol [periplasm] + H+ [cytoplasm] + NADPH [cytoplasm] ⇌ H2O [cytoplasm] + NADP+ [cytoplasm] + Nitrosochloramphenicol [periplasm]

4. Cytochrome Cbb3 oxidase (Ubiquinol), periplasmatic
   4 H+ [cytoplasm] + 0.5 O2 [cytoplasm] + Ubiquinol-8 [cytoplasm] → H2O [cytoplasm] + 4 H+ [periplasm] + Ubiquinone-8 [cytoplasm]

5. Clonazepam Microbiota nitroreduction, periplasmatic
   Clonazepam [periplasm] + 3 H+ [cytoplasm] + 3 NADPH [cytoplasm] ⇌ 7-Aminoclonazepam [periplasm] + 2 H2O [cytoplasm] + 3 NADP+ [cytoplasm]

6. Cytosine Deaminase (5-Fluorocytosine)
   5-Fluorocytosine + H2O + H+ → 5-Fluorouracil + Ammonium  (cytoplasm)
   Genes: 1284832.3.1484.peg or 1284832.3.2668.peg or 1284832.3.900.peg

7. H+/K+ Gastric/Non-Gastric P-ATPase And ABC ATPase, periplasmatic, EC 3.6.3.10, 3.6.3.12
   ATP [cytoplasm] + H2O [cytoplasm] + potassium [periplasm] → ADP [cytoplasm] + H+ [periplasm] + potassium [cytoplasm] + phosphate [cytoplasm]

8. 5-aminosalicylic acid acetylation
   Acetyl-CoA + Isoniazid ⇌ N-Acetylisoniazid + CoA  (cytoplasm)
   Genes: 1284832.3.3912_48.peg

9. Beta-2-1 fructan degradation, extracellular, periplasmatic
   2 H2O + Kestose (2 fru, 1 glc inulin-type fructo-oligosaccharide) → 2 D-Fructose + D-glucose  (periplasm)

10. Beta-2-1 fructan degradation, extracellular, periplasmatic
   4 H2O + Kestopentaose (4 fru, 1 glc inulin-type fructo-oligosaccharide) → 4 D-Fructose + D-glucose  (periplasm)

11. Beta-2-1 fructan degradation, extracellular, periplasmatic
   3 H2O + Kestotetraose (3 fru, 1 glc inulin-type fructo-oligosaccharide) → 3 D-Fructose + D-glucose  (periplasm)

12. Nitrazepam Microbiota nitroreduction, periplasmatic
   3 H+ [periplasm] + 3 NADPH [cytoplasm] + Nitrazepam, Benzalin, Neozepam [periplasm] ⇌ 7-Amino Nitrozepam [periplasm] + 2 H2O [periplasm] + 3 NADP+ [cytoplasm]

13. Selenate reductase (2-demethylmenaquinone), periplasmatic
   2-Demethylmenaquinol 8 [cytoplasm] + selenate [periplasm] → 2-Demethylmenaquinone 8 [cytoplasm] + H2O [periplasm] + selenite [periplasm]

14. Selenate reductase (Menaquinol), periplasmatic
   Menaquinol 8 [cytoplasm] + selenate [periplasm] → H2O [periplasm] + Menaquinone 8 [cytoplasm] + selenite [periplasm]

15. NAD(P) transhydrogenase, periplasmatic, EC 1.6.1.1
   2 H+ [periplasm] + NADH [cytoplasm] + NADP+ [cytoplasm] → 2 H+ [cytoplasm] + NAD+ [cytoplasm] + NADPH [cytoplasm]

Subsystem: Drug metabolism